Nucleotide Metabolism in an organism or community that the file does not name
Subsystem of 1357 (emmaatlls/git_repository_emma), a genome-scale metabolic model of an organism or community that the file does not name. It holds 5 reactions and 2 genes.
The model file names no subsystems; reactions are grouped by the subsystem or pathway that their identifiers have in BiGG, VMH, KEGG or MetaCyc, so a group may be only a fragment of its pathway.

- ATP + Ammonium + UTP => ADP + CTP + 2 H+ + Phosphate in the cytosol. CTP synthase  NH3 (EC 6.3.4.2), encoded by DGOLGJ_04648.
- Cytidine + DGTP <=> CMP + DGDP + H+ in the cytosol. Cytidylate kinase (dCMP,dGTP), no gene assigned.
- ATP + Deoxyguanosine => ADP + DGMP + H+ in the cytosol. ATP deoxyguanosine 5'-phosphotransferase, no gene assigned.
- 5-Methylcytosine + H2O + H+ => Ammonium + Thymine in the cytosol. 5-Methylcytosine aminohydrolase (EC 3.5.4.1), encoded by DGOLGJ_02307.
- Deoxyinosine + Phosphate <=> 2-Deoxy-D-ribose 1-phosphate + Hypoxanthine in the cytosol. Purine-nucleoside phosphorylase (Deoxyinosine), no gene assigned.

Genes: DGOLGJ_04648, DGOLGJ_02307